AGORA2 Bacillus atrophaeus ATCC 9372 2: Cholesterol metabolism
Organism: Bacillus atrophaeus ATCC 9372 2
5 reactions and 10 genes.

- Dimethylallyl diphosphate + Isopentenyl diphosphate → Geranyl diphosphate + Diphosphate in the cytosol. Dimethylallyltranstransferase (EC 2.5.1.1), encoded by unknown genes and BATR722_RS08500.
- Geranyl diphosphate + Isopentenyl diphosphate → Farnesyl diphosphate + Diphosphate in the cytosol. Geranyltranstransferase (EC 2.5.1.10), encoded by (BATR722_RS08500 and unknown genes or BATR722_RS08500.
- Farnesyl diphosphate + Isopentenyl diphosphate → 2-trans,6-trans,10-trans-geranylgeranyl diphosphate(3-) + Diphosphate in the cytosol. Farnesyltranstransferase (EC 2.5.1.29), encoded by (BATR722_RS07330 or WP_004429757.1) or BATR722_RS07340 or (WP_003327661.1 or BATR722_RS18495).
- Farnesyl diphosphate + Isopentenyl diphosphate → Diphosphate + trans,trans,cis-Geranylgeranyl diphosphate in the cytosol. Farnesyltranstransferase (Trans, Trans, Cis-Geranylgeranyl Diphosphate-Generating) (EC 2.5.1.-), encoded by BATR722_RS01880.
- proton + Nicotinamide adenine dinucleotide - reduced + O2 + squalene → (S)-2,3-epoxysqualene + Water + Nicotinamide adenine dinucleotide in the cytosol. Squalene epoxidase (nad[c]), encoded by WP_003325790.1 or WP_003325798.1 or WP_004429530.1.

Genes: BATR722_RS08500, BATR722_RS07330, WP_004429757.1, BATR722_RS07340, WP_003327661.1, BATR722_RS18495, BATR722_RS01880, WP_003325790.1, WP_003325798.1, WP_004429530.1